Valine, leucine and isoleucine biosynthesis in Legionella pneumophila subsp. pneumophila str. Thunder Bay
Subsystem of 1199191.3 (emmamglass/PATHGENN), a genome-scale metabolic model of Legionella pneumophila subsp. pneumophila str. Thunder Bay. It holds 4 reactions and 3 genes.
The model file names no subsystems; reactions are grouped by the subsystem or pathway that their identifiers have in BiGG, VMH, KEGG or MetaCyc, so a group may be only a fragment of its pathway.
Gene identifiers with a prefix, such as bpb:bpr_I2255, appear to be sequence matches in KEGG and can belong to other species.

reaction | equation | compartment | EC | gene rule | PMID
rxn30151_c: 2-Isopropylmalate Synthase | 3-Methyl-2-oxobutanoate + H2O + Acetyl-CoA -> 2-Isopropylmalate + CoA + H+ | cytosol | 2.3.3.13, 4.1.3.12 | bpb:bpr_I2255 | -
rxn01573_c: L-Isoleucine:NAD+ oxidoreductase(deaminating) | L-Isoleucine + H2O + NAD <-> 3MOP + NADH + NH3 + H+ | cytosol | 1.4.1.9 | lpn:lpg2276 | -
rxn27667_c: Acetolactate Synthase | Pyruvate + H+ + 2-Oxobutyrate <-> CO2 + 2-Aceto-2-hydroxybutanoate | cytosol | 2.2.1.6 | rub:GBA63_11955 | -
rxn30334_c: (S)-2-acetolactate pyruvate-lyase (carboxylating) | 2 Pyruvate + H+ -> CO2 + (2S)-2-hydroxy-2-methyl-3-oxobutanoate | cytosol | 2.2.1.6, 4.1.3.18 | rub:GBA63_11955 | -

Genes: bpb:bpr_I2255, lpn:lpg2276, rub:GBA63_11955